A KEGG organism pathway
Organism: Halioxenophilus aromaticivorans (Prokaryotes > Bacteria > other Gammaproteobacteria > Halioxenophilus)
Projected from a reference pathway through KEGG orthologs, so not all of it need apply to this organism.
Only part of this genome's gene assignments is listed here.

Reaction sequence 1 (genes listed for only part of it)
(1) Palmitoyl-CoA => trans-Hexadec-2-enoyl-CoA. Palmitoyl-CoA + FAD <=> trans-Hexadec-2-enoyl-CoA + FADH2 (R01279, EC 1.3.8.7). Catalysed by acyl-CoA dehydrogenase: R50071_22310, R50071_33980, R50071_34080, R50071_34550.
(2) trans-Hexadec-2-enoyl-CoA <=> (S)-3-Hydroxyhexadecanoyl-CoA. (S)-3-Hydroxyhexadecanoyl-CoA <=> trans-Hexadec-2-enoyl-CoA + H2O (R04738, EC 4.2.1.17). Catalysed by 3-hydroxyacyl-CoA dehydrogenase / enoyl-CoA hydratase / 3-hydroxybutyryl-CoA epimerase / enoyl-CoA isomerase: fadB (R50071_32180).
(3) (S)-3-Hydroxyhexadecanoyl-CoA <=> 3-Oxopalmitoyl-CoA. (S)-3-Hydroxyhexadecanoyl-CoA + NAD+ <=> 3-Oxopalmitoyl-CoA + NADH + H+ (R04737, EC 1.1.1.35). Catalysed by 3-hydroxyacyl-CoA dehydrogenase / enoyl-CoA hydratase / 3-hydroxybutyryl-CoA epimerase / enoyl-CoA isomerase: fadB.
(4) 3-Oxopalmitoyl-CoA <=> Tetradecanoyl-CoA + Acetyl-CoA. Reaction R03991.
(5) Tetradecanoyl-CoA => trans-Tetradec-2-enoyl-CoA. Tetradecanoyl-CoA + FAD <=> trans-Tetradec-2-enoyl-CoA + FADH2 (R03990, EC 1.3.8.7). Catalysed by acyl-CoA dehydrogenase: R50071_22310, R50071_33980, R50071_34080, R50071_34550.
(6) trans-Tetradec-2-enoyl-CoA <=> (S)-3-Hydroxytetradecanoyl-CoA. (S)-3-Hydroxytetradecanoyl-CoA <=> trans-Tetradec-2-enoyl-CoA + H2O (R04740, EC 4.2.1.17). Catalysed by 3-hydroxyacyl-CoA dehydrogenase / enoyl-CoA hydratase / 3-hydroxybutyryl-CoA epimerase / enoyl-CoA isomerase: fadB.
(7) (S)-3-Hydroxytetradecanoyl-CoA <=> 3-Oxotetradecanoyl-CoA. (S)-3-Hydroxytetradecanoyl-CoA + NAD+ <=> 3-Oxotetradecanoyl-CoA + NADH (R04739, EC 1.1.1.35). Catalysed by 3-hydroxyacyl-CoA dehydrogenase / enoyl-CoA hydratase / 3-hydroxybutyryl-CoA epimerase / enoyl-CoA isomerase: fadB.
(8) 3-Oxotetradecanoyl-CoA <=> Lauroyl-CoA + Acetyl-CoA. Reaction R03858.
(9) Lauroyl-CoA => 2-trans-Dodecenoyl-CoA. Lauroyl-CoA + FAD <=> 2-trans-Dodecenoyl-CoA + FADH2 (R03857, EC 1.3.8.7). Catalysed by acyl-CoA dehydrogenase: R50071_22310, R50071_33980, R50071_34080, R50071_34550.
(10) 2-trans-Dodecenoyl-CoA <=> (S)-3-Hydroxydodecanoyl-CoA. (S)-3-Hydroxydodecanoyl-CoA <=> 2-trans-Dodecenoyl-CoA + H2O (R04170, EC 4.2.1.17). Catalysed by 3-hydroxyacyl-CoA dehydrogenase / enoyl-CoA hydratase / 3-hydroxybutyryl-CoA epimerase / enoyl-CoA isomerase: fadB.
(11) (S)-3-Hydroxydodecanoyl-CoA <=> 3-Oxododecanoyl-CoA. (S)-3-Hydroxydodecanoyl-CoA + NAD+ <=> 3-Oxododecanoyl-CoA + NADH + H+ (R04741, EC 1.1.1.35). Catalysed by 3-hydroxyacyl-CoA dehydrogenase / enoyl-CoA hydratase / 3-hydroxybutyryl-CoA epimerase / enoyl-CoA isomerase: fadB.
(12) 3-Oxododecanoyl-CoA <=> Decanoyl-CoA + Acetyl-CoA. Reaction R04742.
(13) Decanoyl-CoA => trans-Dec-2-enoyl-CoA. Decanoyl-CoA + FAD <=> trans-Dec-2-enoyl-CoA + FADH2 (R04754, EC 1.3.8.7). Catalysed by acyl-CoA dehydrogenase: R50071_22310, R50071_33980, R50071_34080, R50071_34550.
(14) trans-Dec-2-enoyl-CoA <=> (S)-Hydroxydecanoyl-CoA. (S)-Hydroxydecanoyl-CoA <=> trans-Dec-2-enoyl-CoA + H2O (R04744, EC 4.2.1.17). Catalysed by 3-hydroxyacyl-CoA dehydrogenase / enoyl-CoA hydratase / 3-hydroxybutyryl-CoA epimerase / enoyl-CoA isomerase: fadB.
(15) (S)-Hydroxydecanoyl-CoA <=> 3-Oxodecanoyl-CoA. Reaction R04743.
(16) 3-Oxodecanoyl-CoA <=> Octanoyl-CoA + Acetyl-CoA. Reaction R03778.
(17) Octanoyl-CoA => trans-Oct-2-enoyl-CoA. Octanoyl-CoA + FAD <=> trans-Oct-2-enoyl-CoA + FADH2 (R03777, EC 1.3.8.7). Catalysed by acyl-CoA dehydrogenase: R50071_22310, R50071_33980, R50071_34080, R50071_34550.
(18) trans-Oct-2-enoyl-CoA <=> (S)-3-Hydroxyoctanoyl-CoA. (S)-3-Hydroxyoctanoyl-CoA <=> trans-Oct-2-enoyl-CoA + H2O (R04746, EC 4.2.1.17). Catalysed by 3-hydroxyacyl-CoA dehydrogenase / enoyl-CoA hydratase / 3-hydroxybutyryl-CoA epimerase / enoyl-CoA isomerase: fadB.
(19) (S)-3-Hydroxyoctanoyl-CoA <=> 3-Oxooctanoyl-CoA. (S)-3-Hydroxyoctanoyl-CoA + NAD+ <=> 3-Oxooctanoyl-CoA + NADH + H+ (R04745, EC 1.1.1.35). Catalysed by 3-hydroxyacyl-CoA dehydrogenase / enoyl-CoA hydratase / 3-hydroxybutyryl-CoA epimerase / enoyl-CoA isomerase: fadB.
(20) 3-Oxooctanoyl-CoA <=> Hexanoyl-CoA + Acetyl-CoA. Reaction R04747.
(21) Hexanoyl-CoA => trans-Hex-2-enoyl-CoA. Hexanoyl-CoA + FAD <=> trans-Hex-2-enoyl-CoA + FADH2 (R04751, EC 1.3.8.7). Catalysed by acyl-CoA dehydrogenase: R50071_22310, R50071_33980, R50071_34080, R50071_34550.
(22) trans-Hex-2-enoyl-CoA <=> (S)-Hydroxyhexanoyl-CoA. (S)-Hydroxyhexanoyl-CoA <=> trans-Hex-2-enoyl-CoA + H2O (R04749, EC 4.2.1.17). Catalysed by 3-hydroxyacyl-CoA dehydrogenase / enoyl-CoA hydratase / 3-hydroxybutyryl-CoA epimerase / enoyl-CoA isomerase: fadB.
(23) (S)-Hydroxyhexanoyl-CoA <=> 3-Oxohexanoyl-CoA. (S)-Hydroxyhexanoyl-CoA + NAD+ <=> 3-Oxohexanoyl-CoA + NADH + H+ (R04748, EC 1.1.1.35). Catalysed by 3-hydroxyacyl-CoA dehydrogenase / enoyl-CoA hydratase / 3-hydroxybutyryl-CoA epimerase / enoyl-CoA isomerase: fadB.
(24) 3-Oxohexanoyl-CoA <=> Butanoyl-CoA + Acetyl-CoA. Acetyl-CoA + Butanoyl-CoA <=> CoA + 3-Oxohexanoyl-CoA (R01177, EC 2.3.1.9). Catalysed by acetyl-CoA C-acetyltransferase: R50071_06800, R50071_14170.
(25) Butanoyl-CoA <=> Crotonoyl-CoA. Butanoyl-CoA + FAD <=> FADH2 + Crotonoyl-CoA (R01175, EC 1.3.8.7). Catalysed by acyl-CoA dehydrogenase: R50071_22310, R50071_33980, R50071_34080, R50071_34550.
(26) Crotonoyl-CoA <=> (S)-3-Hydroxybutanoyl-CoA. (S)-3-Hydroxybutanoyl-CoA <=> Crotonoyl-CoA + H2O (R03026, EC 4.2.1.17). Catalysed by 3-hydroxyacyl-CoA dehydrogenase / enoyl-CoA hydratase / 3-hydroxybutyryl-CoA epimerase / enoyl-CoA isomerase: fadB.
(27) (S)-3-Hydroxybutanoyl-CoA <=> Acetoacetyl-CoA. (S)-3-Hydroxybutanoyl-CoA + NAD+ <=> Acetoacetyl-CoA + NADH + H+ (R01975, EC 1.1.1.35). Catalysed by 3-hydroxyacyl-CoA dehydrogenase / enoyl-CoA hydratase / 3-hydroxybutyryl-CoA epimerase / enoyl-CoA isomerase: fadB.
(28) Acetoacetyl-CoA <=> Acetyl-CoA. 2 Acetyl-CoA <=> CoA + Acetoacetyl-CoA (R00238, EC 2.3.1.9). Catalysed by acetyl-CoA C-acetyltransferase: R50071_06800, R50071_14170.

Reaction sequence 2 (genes listed for only part of it)
(1) Acetyl-[acyl-carrier protein] + Malonyl-[acyl-carrier protein] => Acetoacetyl-[acp]. Reaction R04355.
(2) Acetoacetyl-[acp] => (3R)-3-Hydroxybutanoyl-[acyl-carrier protein]. (3R)-3-Hydroxybutanoyl-[acyl-carrier protein] + NADP+ <=> Acetoacetyl-[acp] + NADPH + H+ (R04533, EC 1.1.1.100). Catalysed by 3-oxoacyl-[acyl-carrier protein] reductase: R50071_36990.
(3) (3R)-3-Hydroxybutanoyl-[acyl-carrier protein] => But-2-enoyl-[acyl-carrier protein]. (3R)-3-Hydroxybutanoyl-[acyl-carrier protein] <=> But-2-enoyl-[acyl-carrier protein] + H2O (R04428, EC 4.2.1.59). Catalysed by 3-hydroxyacyl-[acyl-carrier protein] dehydratase / trans-2-decenoyl-[acyl-carrier protein] isomerase: fabA (R50071_41030); 3-hydroxyacyl-[acyl-carrier-protein] dehydratase: fabZ (R50071_13890).
(4) But-2-enoyl-[acyl-carrier protein] => Butyryl-[acp]. Butyryl-[acp] + NAD+ <=> But-2-enoyl-[acyl-carrier protein] + NADH + H+ (R04429, EC 1.3.1.9). Catalysed by enoyl-[acyl-carrier protein] reductase / trans-2-enoyl-CoA reductase (NAD+): fabV (R50071_16280).
(5) Butyryl-[acp] + Malonyl-[acyl-carrier protein] => 3-Oxohexanoyl-[acp]. Reaction R04952.
(6) 3-Oxohexanoyl-[acp] => (3R)-3-Hydroxyhexanoyl-[acyl-carrier protein]. (3R)-3-Hydroxyhexanoyl-[acyl-carrier protein] + NADP+ <=> 3-Oxohexanoyl-[acp] + NADPH + H+ (R04953, EC 1.1.1.100). Catalysed by 3-oxoacyl-[acyl-carrier protein] reductase: R50071_36990.
(7) (3R)-3-Hydroxyhexanoyl-[acyl-carrier protein] => trans-Hex-2-enoyl-[acp]. (3R)-3-Hydroxyhexanoyl-[acyl-carrier protein] <=> trans-Hex-2-enoyl-[acp] + H2O (R04954, EC 4.2.1.59). Catalysed by 3-hydroxyacyl-[acyl-carrier protein] dehydratase / trans-2-decenoyl-[acyl-carrier protein] isomerase: fabA; 3-hydroxyacyl-[acyl-carrier-protein] dehydratase: fabZ.
(8) trans-Hex-2-enoyl-[acp] => Hexanoyl-[acp]. Hexanoyl-[acp] + NAD+ <=> trans-Hex-2-enoyl-[acp] + NADH + H+ (R04955, EC 1.3.1.9). Catalysed by enoyl-[acyl-carrier protein] reductase / trans-2-enoyl-CoA reductase (NAD+): fabV.
(9) Hexanoyl-[acp] + Malonyl-[acyl-carrier protein] => 3-Oxooctanoyl-[acp]. Reaction R04957.
(10) 3-Oxooctanoyl-[acp] => (3R)-3-Hydroxyoctanoyl-[acyl-carrier protein]. (3R)-3-Hydroxyoctanoyl-[acyl-carrier protein] + NADP+ <=> 3-Oxooctanoyl-[acp] + NADPH + H+ (R04536, EC 1.1.1.100). Catalysed by 3-oxoacyl-[acyl-carrier protein] reductase: R50071_36990.
(11) (3R)-3-Hydroxyoctanoyl-[acyl-carrier protein] => trans-Oct-2-enoyl-[acp]. (3R)-3-Hydroxyoctanoyl-[acyl-carrier protein] <=> trans-Oct-2-enoyl-[acp] + H2O (R04537, EC 4.2.1.59). Catalysed by 3-hydroxyacyl-[acyl-carrier protein] dehydratase / trans-2-decenoyl-[acyl-carrier protein] isomerase: fabA; 3-hydroxyacyl-[acyl-carrier-protein] dehydratase: fabZ.
(12) trans-Oct-2-enoyl-[acp] => Octanoyl-[acp]. Octanoyl-[acp] + NAD+ <=> trans-Oct-2-enoyl-[acp] + NADH + H+ (R04958, EC 1.3.1.9). Catalysed by enoyl-[acyl-carrier protein] reductase / trans-2-enoyl-CoA reductase (NAD+): fabV.
(13) Octanoyl-[acp] + Malonyl-[acyl-carrier protein] => 3-Oxodecanoyl-[acp]. Reaction R04960.
(14) 3-Oxodecanoyl-[acp] => (3R)-3-Hydroxydecanoyl-[acyl-carrier protein]. (3R)-3-Hydroxydecanoyl-[acyl-carrier protein] + NADP+ <=> 3-Oxodecanoyl-[acp] + NADPH (R04534, EC 1.1.1.100). Catalysed by 3-oxoacyl-[acyl-carrier protein] reductase: R50071_36990.
(15) (3R)-3-Hydroxydecanoyl-[acyl-carrier protein] => trans-Dec-2-enoyl-[acp]. (3R)-3-Hydroxydecanoyl-[acyl-carrier protein] <=> trans-Dec-2-enoyl-[acp] + H2O (R04535, EC 4.2.1.59). Catalysed by 3-hydroxyacyl-[acyl-carrier protein] dehydratase / trans-2-decenoyl-[acyl-carrier protein] isomerase: fabA; 3-hydroxyacyl-[acyl-carrier-protein] dehydratase: fabZ.
(16) trans-Dec-2-enoyl-[acp] => Decanoyl-[acp]. Decanoyl-[acp] + NAD+ <=> trans-Dec-2-enoyl-[acp] + NADH + H+ (R04961, EC 1.3.1.9). Catalysed by enoyl-[acyl-carrier protein] reductase / trans-2-enoyl-CoA reductase (NAD+): fabV.
(17) Decanoyl-[acp] + Malonyl-[acyl-carrier protein] => 3-Oxododecanoyl-[acp]. Reaction R04963.
(18) 3-Oxododecanoyl-[acp] => (3R)-3-Hydroxydodecanoyl-[acyl-carrier protein]. (3R)-3-Hydroxydodecanoyl-[acyl-carrier protein] + NADP+ <=> 3-Oxododecanoyl-[acp] + NADPH + H+ (R04964, EC 1.1.1.100). Catalysed by 3-oxoacyl-[acyl-carrier protein] reductase: R50071_36990.
(19) (3R)-3-Hydroxydodecanoyl-[acyl-carrier protein] => trans-Dodec-2-enoyl-[acp]. (3R)-3-Hydroxydodecanoyl-[acyl-carrier protein] <=> trans-Dodec-2-enoyl-[acp] + H2O (R04965, EC 4.2.1.59). Catalysed by 3-hydroxyacyl-[acyl-carrier protein] dehydratase / trans-2-decenoyl-[acyl-carrier protein] isomerase: fabA; 3-hydroxyacyl-[acyl-carrier-protein] dehydratase: fabZ.
(20) trans-Dodec-2-enoyl-[acp] => Dodecanoyl-[acyl-carrier protein]. Dodecanoyl-[acyl-carrier protein] + NAD+ <=> trans-Dodec-2-enoyl-[acp] + NADH + H+ (R04724, EC 1.3.1.9). Catalysed by enoyl-[acyl-carrier protein] reductase / trans-2-enoyl-CoA reductase (NAD+): fabV.
(21) Dodecanoyl-[acyl-carrier protein] + Malonyl-[acyl-carrier protein] => 3-Oxotetradecanoyl-[acp]. Reaction R04726.
(22) 3-Oxotetradecanoyl-[acp] => (3R)-3-Hydroxytetradecanoyl-[acyl-carrier protein]. (3R)-3-Hydroxytetradecanoyl-[acyl-carrier protein] + NADP+ <=> 3-Oxotetradecanoyl-[acp] + NADPH + H+ (R04566, EC 1.1.1.100). Catalysed by 3-oxoacyl-[acyl-carrier protein] reductase: R50071_36990.
(23) (3R)-3-Hydroxytetradecanoyl-[acyl-carrier protein] => trans-Tetradec-2-enoyl-[acp]. (3R)-3-Hydroxytetradecanoyl-[acyl-carrier protein] <=> trans-Tetradec-2-enoyl-[acp] + H2O (R04568, EC 4.2.1.59). Catalysed by 3-hydroxyacyl-[acyl-carrier protein] dehydratase / trans-2-decenoyl-[acyl-carrier protein] isomerase: fabA; 3-hydroxyacyl-[acyl-carrier-protein] dehydratase: fabZ.
(24) trans-Tetradec-2-enoyl-[acp] => Tetradecanoyl-[acp]. Tetradecanoyl-[acp] + NAD+ <=> trans-Tetradec-2-enoyl-[acp] + NADH + H+ (R04966, EC 1.3.1.9). Catalysed by enoyl-[acyl-carrier protein] reductase / trans-2-enoyl-CoA reductase (NAD+): fabV.
(25) Tetradecanoyl-[acp] + Malonyl-[acyl-carrier protein] => 3-Oxohexadecanoyl-[acp]. Reaction R04968.
(26) 3-Oxohexadecanoyl-[acp] => (3R)-3-Hydroxypalmitoyl-[acyl-carrier protein]. (3R)-3-Hydroxypalmitoyl-[acyl-carrier protein] + NADP+ <=> 3-Oxohexadecanoyl-[acp] + NADPH + H+ (R04543, EC 1.1.1.100). Catalysed by 3-oxoacyl-[acyl-carrier protein] reductase: R50071_36990.
(27) (3R)-3-Hydroxypalmitoyl-[acyl-carrier protein] => trans-Hexadec-2-enoyl-[acp]. (3R)-3-Hydroxypalmitoyl-[acyl-carrier protein] <=> trans-Hexadec-2-enoyl-[acp] + H2O (R04544, EC 4.2.1.59). Catalysed by 3-hydroxyacyl-[acyl-carrier protein] dehydratase / trans-2-decenoyl-[acyl-carrier protein] isomerase: fabA; 3-hydroxyacyl-[acyl-carrier-protein] dehydratase: fabZ.
(28) trans-Hexadec-2-enoyl-[acp] => Hexadecanoyl-[acp]. Hexadecanoyl-[acp] + NAD+ <=> trans-Hexadec-2-enoyl-[acp] + NADH + H+ (R04969, EC 1.3.1.9). Catalysed by enoyl-[acyl-carrier protein] reductase / trans-2-enoyl-CoA reductase (NAD+): fabV.

Reaction sequence 3 (genes listed for only part of it)
(1) Acetyl-CoA => Malonyl-CoA. ATP + Acetyl-CoA + HCO3- <=> ADP + Orthophosphate + Malonyl-CoA (R00742, EC 6.4.1.2). Catalysed by acetyl-CoA carboxylase, biotin carboxylase subunit: accC (R50071_06030); acetyl-CoA carboxylase carboxyl transferase subunit beta: accD (R50071_25440); acetyl-CoA carboxylase biotin carboxyl carrier protein: accB (R50071_06040).
(2) Malonyl-CoA => Malonyl-[acyl-carrier protein]. Malonyl-CoA + Acyl-carrier protein <=> CoA + Malonyl-[acyl-carrier protein] (R01626, EC 2.3.1.39). Catalysed by [acyl-carrier-protein] S-malonyltransferase: fabD (R50071_23590).
(3) From the substrate of step 1: Acetyl-CoA => Acetyl-[acyl-carrier protein]. Reaction R01624.
(4) Acetyl-[acyl-carrier protein] + Malonyl-[acyl-carrier protein] => Acetoacetyl-[acp]. Reaction R04355.
* Alternative to steps 3-4: Acetyl-CoA + Malonyl-[acyl-carrier protein] => Acetoacetyl-[acp]. Acetyl-CoA + Malonyl-[acyl-carrier protein] <=> Acetoacetyl-[acp] + CoA + CO2 (R10707, EC 2.3.1.180). Catalysed by acetoacetyl-[acyl-carrier protein] synthase: fabY (R50071_26840).

Further reactions
* Hexadecanoic acid => Palmitoyl-CoA. ATP + Hexadecanoic acid + CoA <=> AMP + Palmitoyl-CoA + Diphosphate (R01280, EC 6.2.1.3). Catalysed by long-chain-fatty-acid---CoA ligase: fadD2 (R50071_11500), fadD1 (R50071_26880).
* 3-Oxostearoyl-[acp] => (3R)-3-Hydroxyoctadecanoyl-[acyl-carrier protein]. 3-Oxostearoyl-[acp] + NADPH + H+ <=> (3R)-3-Hydroxyoctadecanoyl-[acyl-carrier protein] + NADP+ (R07763, EC 1.1.1.100). Catalysed by 3-oxoacyl-[acyl-carrier protein] reductase: R50071_36990.
* (3R)-3-Hydroxyoctadecanoyl-[acyl-carrier protein] => (2E)-Octadecenoyl-[acp]. (3R)-3-Hydroxyoctadecanoyl-[acyl-carrier protein] <=> (2E)-Octadecenoyl-[acp] + H2O (R07764, EC 2.3.1.-, 4.2.1.-). Catalysed by 3-hydroxyacyl-[acyl-carrier-protein] dehydratase: fabZ.

The pathway described above: Fatty acid metabolism - Halioxenophilus aromaticivorans
KEGG pathway haro01212
Class: Pathway map

Modules complete in this genome
* beta-Oxidation, acyl-CoA synthesis (M00086)
* Fatty acid biosynthesis, elongation (M00083)
* beta-Oxidation (M00087)
